Pathway: Biosynthesis of amino acids - Nitrosomonas sp. AL212
KEGG pathway nit01230
Organism: Nitrosomonas sp. AL212 (Prokaryotes > Bacteria > Betaproteobacteria > Nitrosomonas)
Derived from the reference map by orthology, which does not show that the pathway is active here.
Class: Pathway map

This map presents a modular architecture of the biosynthesis pathways of twenty amino acids, which may be viewed as consisting of the core part and its extensions. The core part is the KEGG module for conversion of three-carbon compounds from glyceraldehyde-3P to pyruvate, together with the pathways around serine and glycine. This KEGG module is the most conserved one in the KEGG MODULE database and is found in almost all the completely sequenced genomes. The extensions are the pathways containing the reaction modules RM001, RM033, RM032, and RM002 for biosynthesis of branched-chain amino acids (left) and basic amino acids (bottom), and the pathways for biosynthesis of histidine and aromatic amino acids (top right). It is interesting to note that the so-called essential amino acids that cannot be synthesized in human and other organisms generally appear in these extensions. Furthermore, the bottom extension of basic amino acids appears to be most divergent containing multiple pathways for lysine biosynthesis and multiple gene sets for arginine biosynthesis.

Valine/isoleucine biosynthesis, pyruvate => valine / 2-oxobutanoate => isoleucine (module M00019, complete in this genome):
Step 1: Pyruvate => (S)-2-Acetolactate. (S)-2-Acetolactate + CO2 <=> 2 Pyruvate (R00226, EC 2.2.1.6). Catalysed by acetolactate synthase I/II/III large subunit: NAL212_2185; acetolactate synthase I/III small subunit: NAL212_2184.
Step 2: (S)-2-Acetolactate <=> 3-Hydroxy-3-methyl-2-oxobutanoic acid (R05071, EC 1.1.1.86). Catalysed by ketol-acid reductoisomerase: NAL212_2183.
Step 3: 3-Hydroxy-3-methyl-2-oxobutanoic acid => (R)-2,3-Dihydroxy-3-methylbutanoate. (R)-2,3-Dihydroxy-3-methylbutanoate + NADP+ <=> 3-Hydroxy-3-methyl-2-oxobutanoic acid + NADPH + H+ (R04440, EC 1.1.1.86). Catalysed by ketol-acid reductoisomerase: NAL212_2183.
- Alternative to steps 2-3: (S)-2-Acetolactate => (R)-2,3-Dihydroxy-3-methylbutanoate. (R)-2,3-Dihydroxy-3-methylbutanoate + NADP+ <=> (S)-2-Acetolactate + NADPH + H+ (R04439, EC 1.1.1.86). Catalysed by ketol-acid reductoisomerase: NAL212_2183.
Step 4: (R)-2,3-Dihydroxy-3-methylbutanoate => 3-Methyl-2-oxobutanoic acid. (R)-2,3-Dihydroxy-3-methylbutanoate <=> 3-Methyl-2-oxobutanoic acid + H2O (R04441, EC 4.2.1.9). Catalysed by dihydroxy-acid dehydratase: NAL212_2332.
Step 5: 3-Methyl-2-oxobutanoic acid <=> L-Valine. L-Valine + 2-Oxoglutarate <=> 3-Methyl-2-oxobutanoic acid + L-Glutamate (R01214, EC 2.6.1.42). Catalysed by branched-chain amino acid aminotransferase: NAL212_0855.
Step 6: New starting compound: 2-Oxobutanoate => (S)-2-Aceto-2-hydroxybutanoate. Pyruvate + 2-Oxobutanoate <=> (S)-2-Aceto-2-hydroxybutanoate + CO2 (R08648, EC 2.2.1.6). Catalysed by acetolactate synthase I/II/III large subunit: NAL212_2185; acetolactate synthase I/III small subunit: NAL212_2184.
Step 7: (S)-2-Aceto-2-hydroxybutanoate <=> (R)-3-Hydroxy-3-methyl-2-oxopentanoate (R05069, EC 1.1.1.86). Catalysed by ketol-acid reductoisomerase: NAL212_2183.
Step 8: (R)-3-Hydroxy-3-methyl-2-oxopentanoate => (R)-2,3-Dihydroxy-3-methylpentanoate. (R)-2,3-Dihydroxy-3-methylpentanoate + NADP+ <=> (R)-3-Hydroxy-3-methyl-2-oxopentanoate + NADPH + H+ (R05068, EC 1.1.1.86). Catalysed by ketol-acid reductoisomerase: NAL212_2183.
Step 9: (R)-2,3-Dihydroxy-3-methylpentanoate => (S)-3-Methyl-2-oxopentanoic acid. (R)-2,3-Dihydroxy-3-methylpentanoate <=> (S)-3-Methyl-2-oxopentanoic acid + H2O (R05070, EC 4.2.1.9). Catalysed by dihydroxy-acid dehydratase: NAL212_2332.
Step 10: (S)-3-Methyl-2-oxopentanoic acid <=> L-Isoleucine. L-Isoleucine + 2-Oxoglutarate <=> (S)-3-Methyl-2-oxopentanoic acid + L-Glutamate (R02199, EC 2.6.1.42). Catalysed by branched-chain amino acid aminotransferase: NAL212_0855.

Lysine biosynthesis, succinyl-DAP pathway, aspartate => lysine (module M00016, complete in this genome):
Step 1: L-Aspartate => 4-Phospho-L-aspartate. ATP + L-Aspartate <=> ADP + 4-Phospho-L-aspartate (R00480, EC 2.7.2.4). Catalysed by aspartate kinase: NAL212_1513.
Step 2: 4-Phospho-L-aspartate => L-Aspartate 4-semialdehyde. L-Aspartate 4-semialdehyde + Orthophosphate + NADP+ <=> 4-Phospho-L-aspartate + NADPH + H+ (R02291, EC 1.2.1.11). Catalysed by aspartate-semialdehyde dehydrogenase: NAL212_0974.
Step 3: L-Aspartate 4-semialdehyde => (2S,4S)-4-Hydroxy-2,3,4,5-tetrahydrodipicolinate. L-Aspartate 4-semialdehyde + Pyruvate <=> (2S,4S)-4-Hydroxy-2,3,4,5-tetrahydrodipicolinate + H2O (R10147, EC 4.3.3.7). Catalysed by 4-hydroxy-tetrahydrodipicolinate synthase: NAL212_2097.
Step 4: (2S,4S)-4-Hydroxy-2,3,4,5-tetrahydrodipicolinate => 2,3,4,5-Tetrahydrodipicolinate. 2,3,4,5-Tetrahydrodipicolinate + NAD+ + H2O <=> (2S,4S)-4-Hydroxy-2,3,4,5-tetrahydrodipicolinate + NADH + H+ (R04198, EC 1.17.1.8). Catalysed by 4-hydroxy-tetrahydrodipicolinate reductase: NAL212_2825. Alternatively: 2,3,4,5-Tetrahydrodipicolinate + NADP+ + H2O <=> (2S,4S)-4-Hydroxy-2,3,4,5-tetrahydrodipicolinate + NADPH + H+ (R04199, EC 1.17.1.8). Catalysed by 4-hydroxy-tetrahydrodipicolinate reductase: NAL212_2825.
Step 5: 2,3,4,5-Tetrahydrodipicolinate => N-Succinyl-2-L-amino-6-oxoheptanedioate. Succinyl-CoA + 2,3,4,5-Tetrahydrodipicolinate + H2O <=> CoA + N-Succinyl-2-L-amino-6-oxoheptanedioate (R04365, EC 2.3.1.117). Catalysed by 2,3,4,5-tetrahydropyridine-2,6-dicarboxylate N-succinyltransferase: NAL212_2006.
Step 6: N-Succinyl-2-L-amino-6-oxoheptanedioate => N-Succinyl-LL-2,6-diaminoheptanedioate. N-Succinyl-LL-2,6-diaminoheptanedioate + 2-Oxoglutarate <=> N-Succinyl-2-L-amino-6-oxoheptanedioate + L-Glutamate (R04475, EC 2.6.1.17). Catalysed by acetylornithine/N-succinyldiaminopimelate aminotransferase: NAL212_1126; N-succinyldiaminopimelate aminotransferase: NAL212_2005.
Step 7: N-Succinyl-LL-2,6-diaminoheptanedioate => LL-2,6-Diaminoheptanedioate. N-Succinyl-LL-2,6-diaminoheptanedioate + H2O <=> Succinate + LL-2,6-Diaminoheptanedioate (R02734, EC 3.5.1.18). Catalysed by succinyl-diaminopimelate desuccinylase: NAL212_2292.
Step 8: LL-2,6-Diaminoheptanedioate <=> meso-2,6-Diaminoheptanedioate (R02735, EC 5.1.1.7). Catalysed by diaminopimelate epimerase: NAL212_1345, NAL212_2297.
Step 9: meso-2,6-Diaminoheptanedioate => L-Lysine. meso-2,6-Diaminoheptanedioate <=> L-Lysine + CO2 (R00451, EC 4.1.1.20). Catalysed by diaminopimelate decarboxylase: NAL212_0936, NAL212_2367.

Shikimate pathway, phosphoenolpyruvate + erythrose-4P => chorismate (module M00022, complete in this genome):
Step 1: Phosphoenolpyruvate + D-Erythrose 4-phosphate => 2-Dehydro-3-deoxy-D-arabino-heptonate 7-phosphate. Phosphoenolpyruvate + D-Erythrose 4-phosphate + H2O <=> 2-Dehydro-3-deoxy-D-arabino-heptonate 7-phosphate + Orthophosphate (R01826, EC 2.5.1.54). Catalysed by 3-deoxy-7-phosphoheptulonate synthase: NAL212_1621; 3-deoxy-7-phosphoheptulonate synthase: NAL212_2903.
Step 2: 2-Dehydro-3-deoxy-D-arabino-heptonate 7-phosphate => 3-Dehydroquinate. 2-Dehydro-3-deoxy-D-arabino-heptonate 7-phosphate <=> 3-Dehydroquinate + Orthophosphate (R03083, EC 4.2.3.4). Catalysed by shikimate kinase / 3-dehydroquinate synthase: NAL212_2835.
Step 3: 3-Dehydroquinate => 3-Dehydroshikimate. 3-Dehydroquinate <=> 3-Dehydroshikimate + H2O (R03084, EC 4.2.1.10). Catalysed by 3-dehydroquinate dehydratase II: NAL212_0381.
Step 4: 3-Dehydroshikimate => Shikimate. Shikimate + NADP+ <=> 3-Dehydroshikimate + NADPH + H+ (R02413, EC 1.1.1.25). Catalysed by shikimate dehydrogenase: NAL212_2489.
Step 5: Shikimate => Shikimate 3-phosphate. ATP + Shikimate <=> ADP + Shikimate 3-phosphate (R02412, EC 2.7.1.71). Catalysed by shikimate kinase / 3-dehydroquinate synthase: NAL212_2835.
Step 6: Shikimate 3-phosphate => 5-O-(1-Carboxyvinyl)-3-phosphoshikimate. Phosphoenolpyruvate + Shikimate 3-phosphate <=> Orthophosphate + 5-O-(1-Carboxyvinyl)-3-phosphoshikimate (R03460, EC 2.5.1.19). Catalysed by 3-phosphoshikimate 1-carboxyvinyltransferase: NAL212_2996.
Step 7: 5-O-(1-Carboxyvinyl)-3-phosphoshikimate => Chorismate. 5-O-(1-Carboxyvinyl)-3-phosphoshikimate <=> Chorismate + Orthophosphate (R01714, EC 4.2.3.5). Catalysed by chorismate synthase: NAL212_0953.

Histidine biosynthesis, PRPP => histidine (module M00026, complete in this genome):
Step 1: 5-Phospho-alpha-D-ribose 1-diphosphate => 1-(5-Phospho-D-ribosyl)-ATP. 1-(5-Phospho-D-ribosyl)-ATP + Diphosphate <=> ATP + 5-Phospho-alpha-D-ribose 1-diphosphate (R01071, EC 2.4.2.17). Catalysed by ATP phosphoribosyltransferase: NAL212_1549; ATP phosphoribosyltransferase regulatory subunit: NAL212_2169.
Step 2: 1-(5-Phospho-D-ribosyl)-ATP => Phosphoribosyl-AMP. 1-(5-Phospho-D-ribosyl)-ATP + H2O <=> Phosphoribosyl-AMP + Diphosphate (R04035, EC 3.6.1.31). Catalysed by phosphoribosyl-ATP pyrophosphohydrolase: NAL212_0811.
Step 3: Phosphoribosyl-AMP => 5-(5-Phospho-D-ribosylaminoformimino)-1-(5-phosphoribosyl)-imidazole-4-carboxamide. Phosphoribosyl-AMP + H2O <=> 5-(5-Phospho-D-ribosylaminoformimino)-1-(5-phosphoribosyl)-imidazole-4-carboxamide (R04037, EC 3.5.4.19). Catalysed by phosphoribosyl-AMP cyclohydrolase: NAL212_0812.
Step 4: 5-(5-Phospho-D-ribosylaminoformimino)-1-(5-phosphoribosyl)-imidazole-4-carboxamide <=> N-(5'-Phospho-D-1'-ribulosylformimino)-5-amino-1-(5''-phospho-D-ribosyl)-4-imidazolecarboxamide (R04640, EC 5.3.1.16). Catalysed by phosphoribosylformimino-5-aminoimidazole carboxamide ribotide isomerase: NAL212_0814.
Step 5: N-(5'-Phospho-D-1'-ribulosylformimino)-5-amino-1-(5''-phospho-D-ribosyl)-4-imidazolecarboxamide => D-erythro-1-(Imidazol-4-yl)glycerol 3-phosphate. N-(5'-Phospho-D-1'-ribulosylformimino)-5-amino-1-(5''-phospho-D-ribosyl)-4-imidazolecarboxamide + L-Glutamine <=> D-erythro-1-(Imidazol-4-yl)glycerol 3-phosphate + 1-(5'-Phosphoribosyl)-5-amino-4-imidazolecarboxamide + L-Glutamate (R04558, EC 4.3.2.10). Catalysed by imidazole glycerol-phosphate synthase subunit HisF: NAL212_0813; imidazole glycerol-phosphate synthase subunit HisH: NAL212_0815.
Step 6: D-erythro-1-(Imidazol-4-yl)glycerol 3-phosphate => 3-(Imidazol-4-yl)-2-oxopropyl phosphate. D-erythro-1-(Imidazol-4-yl)glycerol 3-phosphate <=> 3-(Imidazol-4-yl)-2-oxopropyl phosphate + H2O (R03457, EC 4.2.1.19). Catalysed by imidazoleglycerol-phosphate dehydratase: NAL212_0816.
Step 7: 3-(Imidazol-4-yl)-2-oxopropyl phosphate => L-Histidinol phosphate. L-Histidinol phosphate + 2-Oxoglutarate <=> 3-(Imidazol-4-yl)-2-oxopropyl phosphate + L-Glutamate (R03243, EC 2.6.1.9). Catalysed by histidinol-phosphate aminotransferase: NAL212_0817, NAL212_1121.
Step 8: L-Histidinol phosphate => L-Histidinol. Reaction R03013. No gene is listed for this step.
Step 9: L-Histidinol => L-Histidinal. L-Histidinol + NAD+ <=> L-Histidinal + NADH + H+ (R03012, EC 1.1.1.23). Catalysed by histidinol dehydrogenase: NAL212_1548.
Step 10: L-Histidinal => L-Histidine. L-Histidinal + H2O + NAD+ <=> L-Histidine + NADH + H+ (R01163, EC 1.1.1.23). Catalysed by histidinol dehydrogenase: NAL212_1548.

Tryptophan biosynthesis, chorismate => tryptophan (module M00023, complete in this genome):
Step 1: Chorismate => Anthranilate. Chorismate + Ammonia <=> Anthranilate + Pyruvate + H2O (R00985, EC 4.1.3.27). Catalysed by anthranilate synthase component I: NAL212_0544; anthranilate synthase component II: NAL212_0575. Alternatively: Chorismate + L-Glutamine <=> Anthranilate + Pyruvate + L-Glutamate (R00986, EC 4.1.3.27). Catalysed by anthranilate synthase component I: NAL212_0544; anthranilate synthase component II: NAL212_0575.
Step 2: Anthranilate => N-(5-Phospho-D-ribosyl)anthranilate. N-(5-Phospho-D-ribosyl)anthranilate + Diphosphate <=> Anthranilate + 5-Phospho-alpha-D-ribose 1-diphosphate (R01073, EC 2.4.2.18). Catalysed by anthranilate phosphoribosyltransferase: NAL212_0574.
Step 3: N-(5-Phospho-D-ribosyl)anthranilate <=> 1-(2-Carboxyphenylamino)-1-deoxy-D-ribulose 5-phosphate (R03509, EC 5.3.1.24). Catalysed by phosphoribosylanthranilate isomerase: NAL212_0977.
Step 4: 1-(2-Carboxyphenylamino)-1-deoxy-D-ribulose 5-phosphate => Indoleglycerol phosphate. 1-(2-Carboxyphenylamino)-1-deoxy-D-ribulose 5-phosphate <=> Indoleglycerol phosphate + CO2 + H2O (R03508, EC 4.1.1.48). Catalysed by indole-3-glycerol phosphate synthase: NAL212_0573.
Step 5: Indoleglycerol phosphate => L-Tryptophan. L-Serine + Indoleglycerol phosphate <=> L-Tryptophan + D-Glyceraldehyde 3-phosphate + H2O (R02722, EC 4.2.1.20). Catalysed by tryptophan synthase alpha chain: NAL212_0979; tryptophan synthase beta chain: NAL212_0978.

Glycolysis, core module involving three-carbon compounds (module M00002, complete in this genome):
Step 1: Glycerone phosphate <=> D-Glyceraldehyde 3-phosphate. D-Glyceraldehyde 3-phosphate <=> Glycerone phosphate (R01015, EC 5.3.1.1). Catalysed by triosephosphate isomerase (TIM): NAL212_2743.
Step 2: D-Glyceraldehyde 3-phosphate <=> 3-Phospho-D-glyceroyl phosphate. D-Glyceraldehyde 3-phosphate + Orthophosphate + NAD+ <=> 3-Phospho-D-glyceroyl phosphate + NADH + H+ (R01061, EC 1.2.1.12). Catalysed by glyceraldehyde 3-phosphate dehydrogenase (phosphorylating): NAL212_0187.
Step 3: 3-Phospho-D-glyceroyl phosphate <=> 3-Phospho-D-glycerate. ATP + 3-Phospho-D-glycerate <=> ADP + 3-Phospho-D-glyceroyl phosphate (R01512, EC 2.7.2.3). Catalysed by phosphoglycerate kinase: NAL212_0186.
Step 4: 3-Phospho-D-glycerate <=> 2-Phospho-D-glycerate. 2-Phospho-D-glycerate <=> 3-Phospho-D-glycerate (R01518, EC 5.4.2.11). Catalysed by 2,3-bisphosphoglycerate-dependent phosphoglycerate mutase: NAL212_2752, NAL212_2884.
Step 5: 2-Phospho-D-glycerate <=> Phosphoenolpyruvate. 2-Phospho-D-glycerate <=> Phosphoenolpyruvate + H2O (R00658, EC 4.2.1.11). Catalysed by enolase 1/2/3: NAL212_1854.
Step 6: Phosphoenolpyruvate => Pyruvate. ATP + Pyruvate <=> ADP + Phosphoenolpyruvate (R00200, EC 2.7.1.40). Catalysed by pyruvate kinase: NAL212_0185.

Threonine biosynthesis, aspartate => homoserine => threonine (module M00018, complete in this genome):
Step 1: L-Aspartate => 4-Phospho-L-aspartate. Reaction R00480 (NAL212_1513), as in step 1 of module M00016.
Step 2: 4-Phospho-L-aspartate => L-Aspartate 4-semialdehyde. Reaction R02291 (NAL212_0974), as in step 2 of module M00016.
Step 3: L-Aspartate 4-semialdehyde => L-Homoserine. L-Homoserine + NAD+ <=> L-Aspartate 4-semialdehyde + NADH + H+ (R01773, EC 1.1.1.3). Catalysed by homoserine dehydrogenase: NAL212_1612. Alternatively: L-Homoserine + NADP+ <=> L-Aspartate 4-semialdehyde + NADPH + H+ (R01775, EC 1.1.1.3). Catalysed by homoserine dehydrogenase: NAL212_1612.
Step 4: L-Homoserine => O-Phospho-L-homoserine. ATP + L-Homoserine <=> ADP + O-Phospho-L-homoserine (R01771, EC 2.7.1.39). Catalysed by homoserine kinase type II: NAL212_1090.
Step 5: O-Phospho-L-homoserine => L-Threonine. O-Phospho-L-homoserine + H2O <=> L-Threonine + Orthophosphate (R01466, EC 4.2.3.1). Catalysed by threonine synthase: NAL212_1613.

Ornithine biosynthesis, glutamate => ornithine (module M00028, complete in this genome):
Step 1: L-Glutamate => N-Acetyl-L-glutamate. Acetyl-CoA + L-Glutamate <=> CoA + N-Acetyl-L-glutamate (R00259, EC 2.3.1.1). Catalysed by glutamate N-acetyltransferase / amino-acid N-acetyltransferase: NAL212_2703; amino-acid N-acetyltransferase: NAL212_2619.
Step 2: N-Acetyl-L-glutamate => N-Acetyl-L-glutamate 5-phosphate. ATP + N-Acetyl-L-glutamate <=> ADP + N-Acetyl-L-glutamate 5-phosphate (R02649, EC 2.7.2.8). Catalysed by acetylglutamate kinase: NAL212_0535.
Step 3: N-Acetyl-L-glutamate 5-phosphate => N-Acetyl-L-glutamate 5-semialdehyde. N-Acetyl-L-glutamate 5-semialdehyde + Orthophosphate + NADP+ <=> N-Acetyl-L-glutamate 5-phosphate + NADPH + H+ (R03443, EC 1.2.1.38). Catalysed by N-acetyl-gamma-glutamyl-phosphate reductase: NAL212_2805.
Step 4: N-Acetyl-L-glutamate 5-semialdehyde => N-Acetylornithine. N-Acetylornithine + 2-Oxoglutarate <=> N-Acetyl-L-glutamate 5-semialdehyde + L-Glutamate (R02283, EC 2.6.1.11). Catalysed by acetylornithine/N-succinyldiaminopimelate aminotransferase: NAL212_1126.
Step 5: N-Acetylornithine => L-Ornithine. N-Acetylornithine + L-Glutamate <=> L-Ornithine + N-Acetyl-L-glutamate (R02282, EC 2.3.1.35). Catalysed by glutamate N-acetyltransferase / amino-acid N-acetyltransferase: NAL212_2703.

Serine biosynthesis, glycerate-3P => serine (module M00020, complete in this genome):
Step 1: 3-Phospho-D-glycerate <=> 3-Phosphonooxypyruvate. 3-Phospho-D-glycerate + NAD+ <=> 3-Phosphonooxypyruvate + NADH + H+ (R01513, EC 1.1.1.95). Catalysed by D-3-phosphoglycerate dehydrogenase / 2-oxoglutarate reductase: NAL212_0736, NAL212_1123.
Step 2: 3-Phosphonooxypyruvate <=> O-Phospho-L-serine. O-Phospho-L-serine + 2-Oxoglutarate <=> 3-Phosphonooxypyruvate + L-Glutamate (R04173, EC 2.6.1.52). Catalysed by phosphoserine aminotransferase: NAL212_1124.
Step 3: O-Phospho-L-serine => L-Serine. O-Phospho-L-serine + H2O <=> L-Serine + Orthophosphate (R00582, EC 3.1.3.3). Catalysed by phosphoserine phosphatase: NAL212_2230.

Citrate cycle, first carbon oxidation, oxaloacetate => 2-oxoglutarate (module M00010, complete in this genome):
Step 1: Oxaloacetate + Acetyl-CoA => Citrate. Citrate + CoA <=> Acetyl-CoA + H2O + Oxaloacetate (R00351, EC 2.3.3.1). Catalysed by citrate synthase: NAL212_1783.
Step 2: Citrate => Isocitrate. Citrate <=> cis-Aconitate + H2O (R01325, EC 4.2.1.3). Catalysed by aconitate hydratase A / 2-methylisocitrate dehydratase: NAL212_2041. Then: Isocitrate <=> cis-Aconitate + H2O (R01900, EC 4.2.1.3). Catalysed by aconitate hydratase A / 2-methylisocitrate dehydratase: NAL212_2041. Alternatively: Citrate <=> Isocitrate (R01324, EC 4.2.1.3). Catalysed by aconitate hydratase A / 2-methylisocitrate dehydratase: NAL212_2041.
Step 3: Isocitrate => 2-Oxoglutarate. Isocitrate + NADP+ <=> Oxalosuccinate + NADPH + H+ (R01899, EC 1.1.1.42). Catalysed by isocitrate dehydrogenase: NAL212_0655. Then: Oxalosuccinate <=> 2-Oxoglutarate + CO2 (R00268, EC 1.1.1.42). Catalysed by isocitrate dehydrogenase: NAL212_0655. Alternatively: Isocitrate + NADP+ <=> 2-Oxoglutarate + CO2 + NADPH + H+ (R00267, EC 1.1.1.42). Catalysed by isocitrate dehydrogenase: NAL212_0655.

Proline biosynthesis, glutamate => proline (module M00015, complete in this genome):
Step 1: L-Glutamate => L-Glutamyl 5-phosphate. ATP + L-Glutamate <=> ADP + L-Glutamyl 5-phosphate (R00239, EC 2.7.2.11). Catalysed by glutamate 5-kinase: NAL212_1041.
Step 2: L-Glutamyl 5-phosphate => L-Glutamate 5-semialdehyde. L-Glutamate 5-semialdehyde + Orthophosphate + NADP+ <=> L-Glutamyl 5-phosphate + NADPH + H+ (R03313, EC 1.2.1.41). Catalysed by glutamate-5-semialdehyde dehydrogenase: NAL212_1336.
Step 3: L-Glutamate 5-semialdehyde => (S)-1-Pyrroline-5-carboxylate. L-Glutamate 5-semialdehyde <=> (S)-1-Pyrroline-5-carboxylate + H2O (R03314). Non-enzymatic.
Step 4: (S)-1-Pyrroline-5-carboxylate => L-Proline. L-Proline + NADP+ <=> (S)-1-Pyrroline-5-carboxylate + NADPH + H+ (R01251, EC 1.5.1.2). Catalysed by pyrroline-5-carboxylate reductase: NAL212_1444.

Arginine biosynthesis, ornithine => arginine (module M00844, complete in this genome):
Step 1: Carbamoyl phosphate + L-Ornithine => L-Citrulline. Carbamoyl phosphate + L-Ornithine <=> Orthophosphate + L-Citrulline (R01398, EC 2.1.3.3). Catalysed by ornithine carbamoyltransferase: NAL212_1127.
Step 2: L-Citrulline + L-Aspartate => N-(L-Arginino)succinate. ATP + L-Citrulline + L-Aspartate <=> AMP + Diphosphate + N-(L-Arginino)succinate (R01954, EC 6.3.4.5). Catalysed by argininosuccinate synthase: NAL212_1128.
Step 3: N-(L-Arginino)succinate => L-Arginine + Fumarate. N-(L-Arginino)succinate <=> Fumarate + L-Arginine (R01086, EC 4.3.2.1). Catalysed by argininosuccinate lyase: NAL212_1857.

Cysteine biosynthesis, serine => cysteine (module M00021, complete in this genome):
Step 1: L-Serine => O-Acetyl-L-serine. L-Serine + Acetyl-CoA <=> O-Acetyl-L-serine + CoA (R00586, EC 2.3.1.30). Catalysed by serine O-acetyltransferase: NAL212_0633.
Step 2: O-Acetyl-L-serine + Hydrogen sulfide => L-Cysteine. O-Acetyl-L-serine + Hydrogen sulfide <=> L-Cysteine + Acetate (R00897, EC 2.5.1.47). Catalysed by cysteine synthase: NAL212_0632.

Methionine biosynthesis, aspartate => homoserine => methionine (module M00017, partly present):
Step 1: L-Aspartate => 4-Phospho-L-aspartate. Reaction R00480 (NAL212_1513), as in step 1 of module M00016.
Step 2: 4-Phospho-L-aspartate => L-Aspartate 4-semialdehyde. Reaction R02291 (NAL212_0974), as in step 2 of module M00016.
Step 3: L-Aspartate 4-semialdehyde => L-Homoserine. Reaction R01773 (NAL212_1612), as in step 3 of module M00018. Alternatively: Reaction R01775 (NAL212_1612), as in step 3 of module M00018.
Step 4: L-Homoserine => O-Succinyl-L-homoserine. Succinyl-CoA + L-Homoserine <=> CoA + O-Succinyl-L-homoserine (R01777, EC 2.3.1.46). Catalysed by homoserine O-acetyltransferase/O-succinyltransferase: NAL212_0725.
Step 5: O-Succinyl-L-homoserine => L-Cystathionine. Reaction R03260. No gene is listed for this step.
Step 6: From the product of step 3: L-Homoserine => O-Phospho-L-homoserine. Reaction R01771 (NAL212_1090), as in step 4 of module M00018.
Step 7: O-Phospho-L-homoserine => L-Cystathionine. Reaction R13363. No gene is listed for this step.
Step 8: L-Cystathionine => L-Homocysteine. L-Cystathionine + H2O <=> L-Homocysteine + Ammonia + Pyruvate (R01286, EC 4.4.1.13). Catalysed by cysteine-S-conjugate beta-lyase: NAL212_2291.
Step 9: L-Homocysteine => L-Methionine. 5-Methyltetrahydrofolate + L-Homocysteine <=> Tetrahydrofolate + L-Methionine (R00946, EC 2.1.1.13). Catalysed by 5-methyltetrahydrofolate--homocysteine methyltransferase: NAL212_0438. Alternatively: 5-Methyltetrahydropteroyltri-L-glutamate + L-Homocysteine <=> Tetrahydropteroyltri-L-glutamate + L-Methionine (R04405, EC 2.1.1.14). Catalysed by 5-methyltetrahydropteroyltriglutamate--homocysteine methyltransferase: NAL212_1609.

Pentose phosphate pathway, non-oxidative phase, fructose-6P => ribose-5P (module M00007, partly present):
Step 1: D-Fructose 6-phosphate + D-Glyceraldehyde 3-phosphate <=> D-Erythrose 4-phosphate + D-Xylulose 5-phosphate (R01067, EC 2.2.1.1). Catalysed by transketolase: NAL212_0188.
Step 2: D-Erythrose 4-phosphate + D-Fructose 6-phosphate <=> Sedoheptulose 7-phosphate + D-Glyceraldehyde 3-phosphate. Reaction R08575. No gene is listed for this step.
Step 3: Sedoheptulose 7-phosphate + D-Glyceraldehyde 3-phosphate <=> D-Ribose 5-phosphate + D-Xylulose 5-phosphate (R01641, EC 2.2.1.1). Catalysed by transketolase: NAL212_0188.
Step 4: D-Xylulose 5-phosphate <=> D-Ribulose 5-phosphate. D-Ribulose 5-phosphate <=> D-Xylulose 5-phosphate (R01529, EC 5.1.3.1). Catalysed by ribulose-phosphate 3-epimerase: NAL212_0546.
Step 5: D-Ribulose 5-phosphate <=> D-Ribose 5-phosphate. D-Ribose 5-phosphate <=> D-Ribulose 5-phosphate (R01056, EC 5.3.1.6). Catalysed by ribose 5-phosphate isomerase A: NAL212_0183.

Tyrosine biosynthesis, chorismate => HPP => tyrosine (module M00025, partly present):
Step 1: Chorismate <=> Prephenate (R01715, EC 5.4.99.5). Catalysed by chorismate mutase / prephenate dehydratase: NAL212_1122.
Step 2: Prephenate => 3-(4-Hydroxyphenyl)pyruvate. Prephenate + NAD+ <=> 3-(4-Hydroxyphenyl)pyruvate + CO2 + NADH + H+ (R01728, EC 1.3.1.12). Catalysed by prephenate dehydrogenase: NAL212_1120.
Step 3: 3-(4-Hydroxyphenyl)pyruvate => L-Tyrosine. L-Tyrosine + 2-Oxoglutarate <=> 3-(4-Hydroxyphenyl)pyruvate + L-Glutamate (R00734, EC 2.6.1.1, 2.6.1.9). Catalysed by aspartate aminotransferase: NAL212_1544; histidinol-phosphate aminotransferase: NAL212_0817, NAL212_1121.

Isoleucine biosynthesis, pyruvate => 2-oxobutanoate (module M00535, partly present):
Step 1: Pyruvate => (R)-2-Methylmalate. Reaction R07399. No gene is listed for this step.
Step 2: (R)-2-Methylmalate => 2-Methylmaleate. (R)-2-Methylmalate <=> 2-Methylmaleate + H2O (R03896, EC 4.2.1.35). Catalysed by 3-isopropylmalate/(R)-2-methylmalate dehydratase large subunit: NAL212_0971; 3-isopropylmalate/(R)-2-methylmalate dehydratase small subunit: NAL212_0972.
Step 3: 2-Methylmaleate => D-erythro-3-Methylmalate. 2-Methylmaleate + H2O <=> D-erythro-3-Methylmalate (R03898, EC 4.2.1.35). Catalysed by 3-isopropylmalate/(R)-2-methylmalate dehydratase large subunit: NAL212_0971; 3-isopropylmalate/(R)-2-methylmalate dehydratase small subunit: NAL212_0972.
Step 4: D-erythro-3-Methylmalate => 2-Oxobutanoate. 2-Oxobutanoate + CO2 + NADH + H+ <=> D-erythro-3-Methylmalate + NAD+ (R00994, EC 1.1.1.85). Catalysed by 3-isopropylmalate dehydrogenase: NAL212_0973.

Formaldehyde assimilation, ribulose monophosphate pathway (module M00345, partly present):
Step 1: D-Ribulose 5-phosphate + Formaldehyde <=> D-arabino-Hex-3-ulose 6-phosphate. Reaction R05338. No gene is listed for this step.
Step 2: D-arabino-Hex-3-ulose 6-phosphate <=> D-Fructose 6-phosphate. Reaction R05339. No gene is listed for this step.
Step 3: D-Fructose 6-phosphate <=> D-Fructose 1,6-bisphosphate. ATP + D-Fructose 6-phosphate <=> ADP + D-Fructose 1,6-bisphosphate (R00756, EC 2.7.1.11). Catalysed by ATP-dependent phosphofructokinase / diphosphate-dependent phosphofructokinase: NAL212_2937.
Step 4: D-Fructose 1,6-bisphosphate <=> D-Glyceraldehyde 3-phosphate. D-Fructose 1,6-bisphosphate <=> Glycerone phosphate + D-Glyceraldehyde 3-phosphate (R01068, EC 4.1.2.13). Catalysed by fructose-bisphosphate aldolase, class II: NAL212_0184, NAL212_2946; fructose-bisphosphate aldolase, class I: NAL212_1723.

Further reactions:
- L-Threonine => 2-Oxobutanoate. L-Threonine <=> 2-Oxobutanoate + Ammonia (R00996, EC 4.3.1.19). Catalysed by threonine dehydratase: NAL212_0412.
- L-Methionine => S-Adenosyl-L-methionine. Orthophosphate + Diphosphate + S-Adenosyl-L-methionine <=> ATP + L-Methionine + H2O (R00177, EC 2.5.1.6). Catalysed by S-adenosylmethionine synthetase: NAL212_1575.
- S-Adenosyl-L-homocysteine => S-Ribosyl-L-homocysteine. S-Adenosyl-L-homocysteine + H2O <=> S-Ribosyl-L-homocysteine + Adenine (R00194, EC 3.2.2.9). Catalysed by adenosylhomocysteine nucleosidase: NAL212_0907.
- Prephenate => Phenylpyruvate. Prephenate <=> Phenylpyruvate + H2O + CO2 (R01373, EC 4.2.1.51). Catalysed by chorismate mutase / prephenate dehydratase: NAL212_1122.
- Phenylpyruvate => L-Phenylalanine. L-Phenylalanine + 2-Oxoglutarate <=> Phenylpyruvate + L-Glutamate (R00694, EC 2.6.1.1, 2.6.1.9). Catalysed by aspartate aminotransferase: NAL212_1544; histidinol-phosphate aminotransferase: NAL212_0817, NAL212_1121.
- L-Arogenate => L-Phenylalanine. L-Arogenate <=> L-Phenylalanine + H2O + CO2 (R00691, EC 4.2.1.51). Catalysed by chorismate mutase / prephenate dehydratase: NAL212_1122.
- D-Ribose 5-phosphate => 5-Phospho-alpha-D-ribose 1-diphosphate. ATP + D-Ribose 5-phosphate <=> AMP + 5-Phospho-alpha-D-ribose 1-diphosphate (R01049, EC 2.7.6.1). Catalysed by ribose-phosphate pyrophosphokinase: NAL212_3111.
- Pyruvate => Oxaloacetate. ATP + Pyruvate + HCO3- <=> ADP + Orthophosphate + Oxaloacetate (R00344, EC 6.4.1.1). Catalysed by pyruvate carboxylase subunit A: NAL212_1106; pyruvate carboxylase subunit B: NAL212_1105.
- 3-Methyl-2-oxobutanoic acid => alpha-Isopropylmalate. alpha-Isopropylmalate + CoA <=> Acetyl-CoA + 3-Methyl-2-oxobutanoic acid + H2O (R01213, EC 2.3.3.13). Catalysed by 2-isopropylmalate synthase: NAL212_2180.
- alpha-Isopropylmalate => (2R,3S)-3-Isopropylmalate. (2R,3S)-3-Isopropylmalate <=> alpha-Isopropylmalate (R10170, EC 4.2.1.33). Catalysed by 3-isopropylmalate/(R)-2-methylmalate dehydratase large subunit: NAL212_0971; 3-isopropylmalate/(R)-2-methylmalate dehydratase small subunit: NAL212_0972.
- (2R,3S)-3-Isopropylmalate => 4-Methyl-2-oxopentanoate. (2R,3S)-3-Isopropylmalate + NAD+ <=> 4-Methyl-2-oxopentanoate + CO2 + NADH + H+ (R10052, EC 1.1.1.85). Catalysed by 3-isopropylmalate dehydrogenase: NAL212_0973.
- L-Aspartate <=> Oxaloacetate. L-Aspartate + 2-Oxoglutarate <=> Oxaloacetate + L-Glutamate (R00355, EC 2.6.1.1). Catalysed by aspartate aminotransferase: NAL212_1544.
- L-Glutamate => L-Glutamine. ATP + L-Glutamate + Ammonia <=> ADP + Orthophosphate + L-Glutamine (R00253, EC 6.3.1.2). Catalysed by glutamine synthetase: NAL212_1981.
- Glycine <=> L-Serine. 5,10-Methylenetetrahydrofolate + Glycine + H2O <=> Tetrahydrofolate + L-Serine (R00945, EC 2.1.2.1). Catalysed by glycine hydroxymethyltransferase: NAL212_2908.
- L-Serine => Pyruvate. L-Serine <=> Pyruvate + Ammonia (R00220, EC 4.3.1.17, 4.3.1.19). Catalysed by L-serine dehydratase: NAL212_1602; threonine dehydratase: NAL212_0412.
- 2-Oxoglutarate <=> L-Glutamate. L-Alanine + 2-Oxoglutarate <=> Pyruvate + L-Glutamate (R00258, EC 2.6.1.2). Catalysed by alanine-synthesizing transaminase: NAL212_1611.
- (S)-1-Pyrroline-5-carboxylate => L-Proline. L-Proline + NAD+ <=> (S)-1-Pyrroline-5-carboxylate + NADH + H+ (R01248, EC 1.5.1.2). Catalysed by pyrroline-5-carboxylate reductase: NAL212_1444.
- O-Phospho-L-serine => L-Cysteine. O-Phospho-L-serine + Hydrogen sulfide <=> L-Cysteine + Orthophosphate (R07274, EC 2.5.1.47). Catalysed by cysteine synthase: NAL212_0632.
- O-Acetyl-L-serine => S-Sulfo-L-cysteine. O-Acetyl-L-serine + Thiosulfate <=> S-Sulfo-L-cysteine + Acetate (R03132, EC 2.5.1.144). Catalysed by S-sulfo-L-cysteine synthase (O-acetyl-L-serine-dependent): NAL212_0624.
- L-Histidinol => L-Histidine. L-Histidinol + 2 NAD+ + H2O <=> L-Histidine + 2 NADH + 2 H+ (R01158, EC 1.1.1.23). Catalysed by histidinol dehydrogenase: NAL212_1548.
- L-Leucine <=> 4-Methyl-2-oxopentanoate. L-Leucine + 2-Oxoglutarate <=> 4-Methyl-2-oxopentanoate + L-Glutamate (R01090, EC 2.6.1.42). Catalysed by branched-chain amino acid aminotransferase: NAL212_0855.

Modules complete in this genome:
- Valine/isoleucine biosynthesis, pyruvate => valine / 2-oxobutanoate => isoleucine (M00019)
- Serine biosynthesis, glycerate-3P => serine (M00020)
- Cysteine biosynthesis, serine => cysteine (M00021)
- Shikimate pathway, phosphoenolpyruvate + erythrose-4P => chorismate (M00022)
- Tryptophan biosynthesis, chorismate => tryptophan (M00023)
- Histidine biosynthesis, PRPP => histidine (M00026)
- Ornithine biosynthesis, glutamate => ornithine (M00028)
- Citrate cycle, first carbon oxidation, oxaloacetate => 2-oxoglutarate (M00010)
- Glycolysis, core module involving three-carbon compounds (M00002)
- PRPP biosynthesis, ribose-5P => PRPP (M00005)
- Proline biosynthesis, glutamate => proline (M00015)
- Lysine biosynthesis, succinyl-DAP pathway, aspartate => lysine (M00016)
- Threonine biosynthesis, aspartate => homoserine => threonine (M00018)
- Isoleucine biosynthesis, threonine => 2-oxobutanoate => isoleucine (M00570)
- Leucine biosynthesis, 2-oxoisovalerate => 2-oxoisocaproate (M00432)
- Arginine biosynthesis, ornithine => arginine (M00844)
